AGORA2 Escherichia coli 53638: Phenylpropanoid biosynthesis
Organism: Escherichia coli 53638
4 reactions and 2 genes.

- Coniferaldehyde + H2O + NADP+ ⇌ Ferulate + 2 H+ + NADPH in the cytosol. Coniferyl aldehyde:NADP oxidoreductase, encoded by EC53638_RS22575 or WP_001295619.1.
- Coniferaldehyde + H2O + NAD+ ⇌ Ferulate + 2 H+ + NADH in the cytosol. Coniferyl aldehyde:NAD oxidoreductase, encoded by EC53638_RS22575 or WP_001295619.1.
- H2O + NADP+ + Sinapaldehyde ⇌ 2 H+ + NADPH + Sinapate in the cytosol. sinapoyl aldehyde:NADP oxidoreductase, encoded by EC53638_RS22575 or WP_001295619.1.
- H2O + NAD+ + Sinapaldehyde ⇌ 2 H+ + NADH + Sinapate in the cytosol. sinapoyl aldehyde:NAD oxidoreductase, encoded by WP_001295619.1 or EC53638_RS22575.